C5-Branched dibasic acid metabolism - Enterobacteriaceae bacterium FGI 57
KEGG pathway ebf00660
Organism: Enterobacteriaceae bacterium FGI 57 (Prokaryotes > Bacteria > Enterobacteria > unclassified Enterobacteriaceae)
Derived from the reference map by orthology, which does not show that the pathway is active here.
Class: Metabolism > Carbohydrate metabolism

Isoleucine biosynthesis, pyruvate => 2-oxobutanoate (module M00535, partly present)
1. Pyruvate => (R)-2-Methylmalate. Reaction R07399. No gene is listed for this step.
2. (R)-2-Methylmalate <=> 2-Methylmaleate. (R)-2-Methylmalate <=> 2-Methylmaleate + H2O (R03896, EC 4.2.1.35). Catalysed by 3-isopropylmalate/(R)-2-methylmalate dehydratase large subunit: D782_3796; 3-isopropylmalate/(R)-2-methylmalate dehydratase small subunit: D782_3797.
3. 2-Methylmaleate <=> D-erythro-3-Methylmalate. 2-Methylmaleate + H2O <=> D-erythro-3-Methylmalate (R03898, EC 4.2.1.35). Catalysed by 3-isopropylmalate/(R)-2-methylmalate dehydratase large subunit: D782_3796; 3-isopropylmalate/(R)-2-methylmalate dehydratase small subunit: D782_3797.
4. D-erythro-3-Methylmalate <=> 2-Oxobutanoate. 2-Oxobutanoate + CO2 + NADH + H+ <=> D-erythro-3-Methylmalate + NAD+ (R00994, EC 1.1.1.85). Catalysed by 3-isopropylmalate dehydrogenase: D782_3795.

Further reactions
Pyruvate => (S)-2-Acetolactate. (S)-2-Acetolactate + CO2 <=> 2 Pyruvate (R00226, EC 2.2.1.6). Catalysed by acetolactate synthase I/II/III large subunit: D782_0026, D782_0777, D782_3792, D782_4383; acetolactate synthase I/III small subunit: D782_0027, D782_3791; acetolactate synthase II small subunit: D782_4382.
Itaconate <=> Itaconyl-CoA. ATP + Itaconate + CoA <=> ADP + Orthophosphate + Itaconyl-CoA (R02404, EC 6.2.1.5). Catalysed by succinyl-CoA synthetase alpha subunit: D782_3128; succinyl-CoA synthetase beta subunit: D782_3129.
